Chlamydomonas_reinhardtii_SEED_model (dengxiao01/model_contorl): Phenylalanine metabolism
Organism: Chlamydomonas reinhardtii
7 reactions and 4 genes.
The model file names no subsystems; reactions are grouped by the subsystem or pathway that their identifiers have in BiGG, VMH, KEGG or MetaCyc, so a group may be only a fragment of its pathway.

reaction | equation | compartment | EC | gene rule | PMID
L-Phenylalanine:2-oxoglutarate aminotransferase | 2-Oxoglutarate + L-Phenylalanine <-> L-Glutamate + Phenylpyruvate | cytosol_0 | 2.6.1.1, 2.6.1.5, 2.6.1.57 | Cre02.g097900.t1.2 or Cre06.g257950.t1.2 or Cre02.g147302.t1.1 or Cre09.g387726.t1.1 | -
L-Phenylalanine:2-oxoglutarate aminotransferase | 2-Oxoglutarate + L-Phenylalanine <-> L-Glutamate + Phenylpyruvate | stroma_0 | 2.6.1.1, 2.6.1.5, 2.6.1.57 | Cre02.g097900.t1.2 or Cre06.g257950.t1.2 or Cre02.g147302.t1.1 or Cre09.g387726.t1.1 | -
L-Phenylalanine:2-oxoglutarate aminotransferase | 2-Oxoglutarate + L-Phenylalanine <-> L-Glutamate + Phenylpyruvate | mitochondria_0 | 2.6.1.1, 2.6.1.5, 2.6.1.57 | Cre02.g097900.t1.2 or Cre06.g257950.t1.2 or Cre02.g147302.t1.1 or Cre09.g387726.t1.1 | -
L-Phenylalanine:2-oxoglutarate aminotransferase | 2-Oxoglutarate + L-Phenylalanine <-> L-Glutamate + Phenylpyruvate | peroxisome_0 | 2.6.1.1, 2.6.1.5, 2.6.1.57 | Cre02.g097900.t1.2 or Cre06.g257950.t1.2 or Cre02.g147302.t1.1 or Cre09.g387726.t1.1 | -
L phenylalanine ammonia lyase trans cinnamate forming | L-Phenylalanine -> NH3 + (E)-Cinnamate | cytosol_0 | 4.3.1.24, 4.3.1.25, 4.3.1.5 | unknown gene | -
trans-Cinnamate,NADPH:oxygen oxidoreductase (2-hydroxylating) | NADPH + O2 + H+ + (E)-Cinnamate -> H2O + NADP + trans-2-Hydroxycinnamate | cytosol_0 | 1.14.13.14 | unknown gene | -
S-Adenosyl-L-methionine:caffeoyl-CoA 3-O-methyltransferase | S-Adenosyl-L-methionine + Caffeoyl-CoA <-> S-Adenosyl-homocysteine + H+ + Feruloyl-CoA | cytosol_0 | 2.1.1.104 | unknown gene | -

Genes: Cre02.g097900.t1.2, Cre06.g257950.t1.2, Cre02.g147302.t1.1, Cre09.g387726.t1.1